Glycerolipid metabolism in an organism or community that the file does not name
Subsystem of finalModels (diCenzo-GC/S_meliloti_pSymA_swapping), a genome-scale metabolic model of an organism or community that the file does not name. It holds 6 reactions and 22 genes.
The model file names no subsystems; reactions are grouped by the subsystem or pathway that their identifiers have in BiGG, VMH, KEGG or MetaCyc, so a group may be only a fragment of its pathway.

- 1,2-Diacyl-sn-glycerol dioctadec-11-enoyl + UDP-6-sulfoquinovose ⇌ H+ + UDP + SQDG in the cytosol. UDP-sulfoquinovose:diacylglycerol alpha-D-sulfoquinovosyltransferase (EC 2.4.1.-), encoded by Annotated_BL225C.CDS.9710 and Annotated_BL225C.CDS.9711.
- ATP + Glycerol ⇌ ADP + Glycerol-3-phosphate in the cytosol. ATP:glycerol 3-phosphotransferase (EC 2.7.1.30), encoded by Annotated_BL225C.CDS.12268.
- NAD + Glycerol ⇌ NADH + H+ + Glycerone in the cytosol. Glycerol:NAD+ oxidoreductase (EC 1.1.1.6), encoded by Annotated_BL225C.CDS.9511.
- ATP + Glycerone ⇌ ADP + Glycerone-phosphate in the cytosol. ATP:glycerone phosphotransferase (EC 2.7.1.29), encoded by Annotated_BL225C.CDS.13476 or (Annotated_BL225C.CDS.13076 or Annotated_BL225C.CDS.13074) or (Annotated_BL225C.CDS.13073 or Annotated_BL225C.CDS.13075).
- NAD + Glycerol ⇌ NADH + H+ + D-Glyceraldehyde in the cytosol. Glycerol:NAD+ oxidoreductase (EC 1.1.1.-, 1.1.1.1, 1.1.1.21), encoded by (Annotated_BL225C.CDS.7727 or Annotated_BL225C.CDS.9655 or Annotated_BL225C.CDS.9406 or Annotated_BL225C.CDS.9813 or Annotated_BL225C.CDS.11716 or Annotated_BL225C.CDS.8883 or Annotated_BL225C.CDS.11080 or Annotated_BL225C.CDS.9167) or (Annotated_BL225C.CDS.11286).
- NAD + H2O + D-Glyceraldehyde → NADH + 2 H+ + Glycerate in the cytosol. D-Glyceraldehyde:NAD+ oxidoreductase (EC 1.2.1.3), encoded by (Annotated_BL225C.CDS.11514 or Annotated_BL225C.CDS.11056) or (Annotated_BL225C.CDS.4108 or Annotated_BL225C.CDS.4109).

Genes: Annotated_BL225C.CDS.9710, Annotated_BL225C.CDS.9711, Annotated_BL225C.CDS.12268, Annotated_BL225C.CDS.13476, Annotated_BL225C.CDS.13076, Annotated_BL225C.CDS.13074, Annotated_BL225C.CDS.13073, Annotated_BL225C.CDS.13075, Annotated_BL225C.CDS.9511, Annotated_BL225C.CDS.7727, Annotated_BL225C.CDS.9655, Annotated_BL225C.CDS.9406, Annotated_BL225C.CDS.9813, Annotated_BL225C.CDS.11716, Annotated_BL225C.CDS.8883, Annotated_BL225C.CDS.11080, Annotated_BL225C.CDS.9167, Annotated_BL225C.CDS.11286, Annotated_BL225C.CDS.11514, Annotated_BL225C.CDS.11056, Annotated_BL225C.CDS.4108, Annotated_BL225C.CDS.4109